Organism: Homo sapiens

Pathways:
Cardiolipin Biosynthesis CL(i-12:0/i-15:0/i-20:0/a-21:0) (SMP52287); Cardiolipin Biosynthesis CL(i-12:0/i-15:0/i-20:0/a-25:0) (SMP52288); Cardiolipin Biosynthesis CL(i-12:0/i-15:0/i-20:0/i-12:0) (SMP52289); Cardiolipin Biosynthesis CL(i-12:0/i-15:0/i-20:0/i-13:0) (SMP52290); Cardiolipin Biosynthesis CL(i-12:0/i-15:0/i-20:0/i-14:0) (SMP52291); Cardiolipin Biosynthesis CL(i-12:0/i-15:0/i-20:0/i-15:0) (SMP52292); Cardiolipin Biosynthesis CL(i-12:0/i-15:0/i-20:0/i-16:0) (SMP52293); Cardiolipin Biosynthesis CL(i-12:0/i-15:0/i-20:0/i-17:0) (SMP52294); Cardiolipin Biosynthesis CL(i-12:0/i-15:0/i-20:0/i-18:0) (SMP52295); Cardiolipin Biosynthesis CL(i-12:0/i-15:0/i-20:0/i-19:0) (SMP52296); Cardiolipin Biosynthesis CL(i-12:0/i-15:0/i-20:0/i-20:0) (SMP52297); Cardiolipin Biosynthesis CL(i-12:0/i-15:0/i-20:0/i-21:0) (SMP52298); Cardiolipin Biosynthesis CL(i-12:0/i-15:0/i-20:0/i-22:0) (SMP52299); Cardiolipin Biosynthesis CL(i-12:0/i-15:0/i-20:0/i-24:0) (SMP52300); Cardiolipin Biosynthesis CL(i-12:0/i-15:0/i-21:0/18:2(9Z,11Z)) (SMP52301); Cardiolipin Biosynthesis CL(i-12:0/i-15:0/i-21:0/a-13:0) (SMP52302); Cardiolipin Biosynthesis CL(i-12:0/i-15:0/i-21:0/a-15:0) (SMP52303); Cardiolipin Biosynthesis CL(i-12:0/i-15:0/i-21:0/a-17:0) (SMP52304); Cardiolipin Biosynthesis CL(i-12:0/i-15:0/i-21:0/a-21:0) (SMP52305); Cardiolipin Biosynthesis CL(i-12:0/i-15:0/i-21:0/a-25:0) (SMP52306); Cardiolipin Biosynthesis CL(i-12:0/i-15:0/i-21:0/i-12:0) (SMP52307); Cardiolipin Biosynthesis CL(i-12:0/i-15:0/i-21:0/i-13:0) (SMP52308); Cardiolipin Biosynthesis CL(i-12:0/i-15:0/i-21:0/i-14:0) (SMP52309); Cardiolipin Biosynthesis CL(i-12:0/i-15:0/i-21:0/i-15:0) (SMP52310); Cardiolipin Biosynthesis CL(i-12:0/i-15:0/i-21:0/i-16:0) (SMP52311); Cardiolipin Biosynthesis CL(i-12:0/i-15:0/i-21:0/i-17:0) (SMP52312); Cardiolipin Biosynthesis CL(i-12:0/i-15:0/i-21:0/i-18:0) (SMP52313); Cardiolipin Biosynthesis CL(i-12:0/i-15:0/i-21:0/i-19:0) (SMP52314); Cardiolipin Biosynthesis CL(i-12:0/i-15:0/i-21:0/i-20:0) (SMP52315); Cardiolipin Biosynthesis CL(i-12:0/i-15:0/i-21:0/i-21:0) (SMP52316); Cardiolipin Biosynthesis CL(i-12:0/i-15:0/i-21:0/i-22:0) (SMP52317); Cardiolipin Biosynthesis CL(i-12:0/i-15:0/i-21:0/i-24:0) (SMP52318); Cardiolipin Biosynthesis CL(i-12:0/i-15:0/i-22:0/18:2(9Z,11Z)) (SMP52319); Cardiolipin Biosynthesis CL(i-12:0/i-15:0/i-22:0/a-13:0) (SMP52320); Cardiolipin Biosynthesis CL(i-12:0/i-15:0/i-22:0/a-15:0) (SMP52321); Cardiolipin Biosynthesis CL(i-12:0/i-15:0/i-22:0/a-17:0) (SMP52322); Cardiolipin Biosynthesis CL(i-12:0/i-15:0/i-22:0/a-21:0) (SMP52323); Cardiolipin Biosynthesis CL(i-12:0/i-15:0/i-22:0/a-25:0) (SMP52324); Cardiolipin Biosynthesis CL(i-12:0/i-15:0/i-22:0/i-12:0) (SMP52325); Cardiolipin Biosynthesis CL(i-12:0/i-15:0/i-22:0/i-13:0) (SMP52326); Cardiolipin Biosynthesis CL(i-12:0/i-15:0/i-22:0/i-14:0) (SMP52327); Cardiolipin Biosynthesis CL(i-12:0/i-15:0/i-22:0/i-15:0) (SMP52328); Cardiolipin Biosynthesis CL(i-12:0/i-15:0/i-22:0/i-16:0) (SMP52329); Cardiolipin Biosynthesis CL(i-12:0/i-15:0/i-22:0/i-17:0) (SMP52330); Cardiolipin Biosynthesis CL(i-12:0/i-15:0/i-22:0/i-18:0) (SMP52331); Cardiolipin Biosynthesis CL(i-12:0/i-15:0/i-22:0/i-19:0) (SMP52332); Cardiolipin Biosynthesis CL(i-12:0/i-15:0/i-22:0/i-20:0) (SMP52333); Cardiolipin Biosynthesis CL(i-12:0/i-15:0/i-22:0/i-21:0) (SMP52334); Cardiolipin Biosynthesis CL(i-12:0/i-15:0/i-22:0/i-22:0) (SMP52335); Cardiolipin Biosynthesis CL(i-12:0/i-15:0/i-22:0/i-24:0) (SMP52336); Cardiolipin Biosynthesis CL(i-12:0/i-15:0/i-24:0/18:2(9Z,11Z)) (SMP52337); Cardiolipin Biosynthesis CL(i-12:0/i-15:0/i-24:0/a-13:0) (SMP52338); Cardiolipin Biosynthesis CL(i-12:0/i-15:0/i-24:0/a-15:0) (SMP52339); Cardiolipin Biosynthesis CL(i-12:0/i-15:0/i-24:0/a-17:0) (SMP52340); Cardiolipin Biosynthesis CL(i-12:0/i-15:0/i-24:0/a-21:0) (SMP52341); Cardiolipin Biosynthesis CL(i-12:0/i-15:0/i-24:0/a-25:0) (SMP52342); Cardiolipin Biosynthesis CL(i-12:0/i-15:0/i-24:0/i-12:0) (SMP52343); Cardiolipin Biosynthesis CL(i-12:0/i-15:0/i-24:0/i-13:0) (SMP52344); Cardiolipin Biosynthesis CL(i-12:0/i-15:0/i-24:0/i-14:0) (SMP52345); Cardiolipin Biosynthesis CL(i-12:0/i-15:0/i-24:0/i-15:0) (SMP52346); Cardiolipin Biosynthesis CL(i-12:0/i-15:0/i-24:0/i-16:0) (SMP52347); Cardiolipin Biosynthesis CL(i-12:0/i-15:0/i-24:0/i-17:0) (SMP52348); Cardiolipin Biosynthesis CL(i-12:0/i-15:0/i-24:0/i-18:0) (SMP52349); Cardiolipin Biosynthesis CL(i-12:0/i-15:0/i-24:0/i-19:0) (SMP52350); Cardiolipin Biosynthesis CL(i-12:0/i-15:0/i-24:0/i-20:0) (SMP52351); Cardiolipin Biosynthesis CL(i-12:0/i-15:0/i-24:0/i-21:0) (SMP52352); Cardiolipin Biosynthesis CL(i-12:0/i-15:0/i-24:0/i-22:0) (SMP52353); Cardiolipin Biosynthesis CL(i-12:0/i-15:0/i-24:0/i-24:0) (SMP52354); Cardiolipin Biosynthesis CL(i-12:0/i-16:0/18:2(9Z,11Z)/18:2(9Z,11Z)) (SMP52355); Cardiolipin Biosynthesis CL(i-12:0/i-16:0/18:2(9Z,11Z)/a-13:0) (SMP52356); Cardiolipin Biosynthesis CL(i-12:0/i-16:0/18:2(9Z,11Z)/a-15:0) (SMP52357); Cardiolipin Biosynthesis CL(i-12:0/i-16:0/18:2(9Z,11Z)/a-17:0) (SMP52358); Cardiolipin Biosynthesis CL(i-12:0/i-16:0/18:2(9Z,11Z)/a-21:0) (SMP52359); Cardiolipin Biosynthesis CL(i-12:0/i-16:0/18:2(9Z,11Z)/a-25:0) (SMP52360); Cardiolipin Biosynthesis CL(i-12:0/i-16:0/18:2(9Z,11Z)/i-12:0) (SMP52361); Cardiolipin Biosynthesis CL(i-12:0/i-16:0/18:2(9Z,11Z)/i-13:0) (SMP52362); Cardiolipin Biosynthesis CL(i-12:0/i-16:0/18:2(9Z,11Z)/i-14:0) (SMP52363); Cardiolipin Biosynthesis CL(i-12:0/i-16:0/18:2(9Z,11Z)/i-15:0) (SMP52364); Cardiolipin Biosynthesis CL(i-12:0/i-16:0/18:2(9Z,11Z)/i-16:0) (SMP52365); Cardiolipin Biosynthesis CL(i-12:0/i-16:0/18:2(9Z,11Z)/i-17:0) (SMP52366); Cardiolipin Biosynthesis CL(i-12:0/i-16:0/18:2(9Z,11Z)/i-18:0) (SMP52367); Cardiolipin Biosynthesis CL(i-12:0/i-16:0/18:2(9Z,11Z)/i-19:0) (SMP52368); Cardiolipin Biosynthesis CL(i-12:0/i-16:0/18:2(9Z,11Z)/i-20:0) (SMP52369); Cardiolipin Biosynthesis CL(i-12:0/i-16:0/18:2(9Z,11Z)/i-21:0) (SMP52370); Cardiolipin Biosynthesis CL(i-12:0/i-16:0/18:2(9Z,11Z)/i-22:0) (SMP52371); Cardiolipin Biosynthesis CL(i-12:0/i-16:0/18:2(9Z,11Z)/i-24:0) (SMP52372); Cardiolipin Biosynthesis CL(i-12:0/i-16:0/a-13:0/18:2(9Z,11Z)) (SMP52373); Cardiolipin Biosynthesis CL(i-12:0/i-16:0/a-13:0/a-13:0) (SMP52374); Cardiolipin Biosynthesis CL(i-12:0/i-16:0/a-13:0/a-15:0) (SMP52375); Cardiolipin Biosynthesis CL(i-12:0/i-16:0/a-13:0/a-17:0) (SMP52376); Cardiolipin Biosynthesis CL(i-12:0/i-16:0/a-13:0/a-21:0) (SMP52377); Cardiolipin Biosynthesis CL(i-12:0/i-16:0/a-13:0/a-25:0) (SMP52378); Cardiolipin Biosynthesis CL(i-12:0/i-16:0/a-13:0/i-12:0) (SMP52379); Cardiolipin Biosynthesis CL(i-12:0/i-16:0/a-13:0/i-13:0) (SMP52380); Cardiolipin Biosynthesis CL(i-12:0/i-16:0/a-13:0/i-14:0) (SMP52381); Cardiolipin Biosynthesis CL(i-12:0/i-16:0/a-13:0/i-15:0) (SMP52382); Cardiolipin Biosynthesis CL(i-12:0/i-16:0/a-13:0/i-16:0) (SMP52383); Cardiolipin Biosynthesis CL(i-12:0/i-16:0/a-13:0/i-17:0) (SMP52384); Cardiolipin Biosynthesis CL(i-12:0/i-16:0/a-13:0/i-18:0) (SMP52385); Cardiolipin Biosynthesis CL(i-12:0/i-16:0/a-13:0/i-19:0) (SMP52386); Cardiolipin Biosynthesis CL(i-12:0/i-16:0/a-13:0/i-20:0) (SMP52387); Cardiolipin Biosynthesis CL(i-12:0/i-16:0/a-13:0/i-21:0) (SMP52388); Cardiolipin Biosynthesis CL(i-12:0/i-16:0/a-13:0/i-22:0) (SMP52389); Cardiolipin Biosynthesis CL(i-12:0/i-16:0/a-13:0/i-24:0) (SMP52390); Cardiolipin Biosynthesis CL(i-12:0/i-16:0/a-15:0/18:2(9Z,11Z)) (SMP52391); Cardiolipin Biosynthesis CL(i-12:0/i-16:0/a-15:0/a-13:0) (SMP52392); Cardiolipin Biosynthesis CL(i-12:0/i-16:0/a-15:0/a-15:0) (SMP52393); Cardiolipin Biosynthesis CL(i-12:0/i-16:0/a-15:0/a-17:0) (SMP52394); Cardiolipin Biosynthesis CL(i-12:0/i-16:0/a-15:0/a-21:0) (SMP52395); Cardiolipin Biosynthesis CL(i-12:0/i-16:0/a-15:0/a-25:0) (SMP52396); Cardiolipin Biosynthesis CL(i-12:0/i-16:0/a-15:0/i-12:0) (SMP52397); Cardiolipin Biosynthesis CL(i-12:0/i-16:0/a-15:0/i-13:0) (SMP52398); Cardiolipin Biosynthesis CL(i-12:0/i-16:0/a-15:0/i-14:0) (SMP52399); Cardiolipin Biosynthesis CL(i-12:0/i-16:0/a-15:0/i-15:0) (SMP52400); Cardiolipin Biosynthesis CL(i-12:0/i-16:0/a-15:0/i-16:0) (SMP52401); Cardiolipin Biosynthesis CL(i-12:0/i-16:0/a-15:0/i-17:0) (SMP52402); Cardiolipin Biosynthesis CL(i-12:0/i-16:0/a-15:0/i-18:0) (SMP52403); Cardiolipin Biosynthesis CL(i-12:0/i-16:0/a-15:0/i-19:0) (SMP52404); Cardiolipin Biosynthesis CL(i-12:0/i-16:0/a-15:0/i-20:0) (SMP52405); Cardiolipin Biosynthesis CL(i-12:0/i-16:0/a-15:0/i-21:0) (SMP52406); Cardiolipin Biosynthesis CL(i-12:0/i-16:0/a-15:0/i-22:0) (SMP52407); Cardiolipin Biosynthesis CL(i-12:0/i-16:0/a-15:0/i-24:0) (SMP52408); Cardiolipin Biosynthesis CL(i-12:0/i-16:0/a-17:0/18:2(9Z,11Z)) (SMP52409); Cardiolipin Biosynthesis CL(i-12:0/i-16:0/a-17:0/a-13:0) (SMP52410); Cardiolipin Biosynthesis CL(i-12:0/i-16:0/a-17:0/a-15:0) (SMP52411); Cardiolipin Biosynthesis CL(i-12:0/i-16:0/a-17:0/a-17:0) (SMP52412); Cardiolipin Biosynthesis CL(i-12:0/i-16:0/a-17:0/a-21:0) (SMP52413); Cardiolipin Biosynthesis CL(i-12:0/i-16:0/a-17:0/a-25:0) (SMP52414); Cardiolipin Biosynthesis CL(i-12:0/i-16:0/a-17:0/i-12:0) (SMP52415); Cardiolipin Biosynthesis CL(i-12:0/i-16:0/a-17:0/i-13:0) (SMP52416); Cardiolipin Biosynthesis CL(i-12:0/i-16:0/a-17:0/i-14:0) (SMP52417); Cardiolipin Biosynthesis CL(i-12:0/i-16:0/a-17:0/i-15:0) (SMP52418); Cardiolipin Biosynthesis CL(i-12:0/i-16:0/a-17:0/i-16:0) (SMP52419); Cardiolipin Biosynthesis CL(i-12:0/i-16:0/a-17:0/i-17:0) (SMP52420); Cardiolipin Biosynthesis CL(i-12:0/i-16:0/a-17:0/i-18:0) (SMP52421); Cardiolipin Biosynthesis CL(i-12:0/i-16:0/a-17:0/i-19:0) (SMP52422); Cardiolipin Biosynthesis CL(i-12:0/i-16:0/a-17:0/i-20:0) (SMP52423); Cardiolipin Biosynthesis CL(i-12:0/i-16:0/a-17:0/i-21:0) (SMP52424); Cardiolipin Biosynthesis CL(i-12:0/i-16:0/a-17:0/i-22:0) (SMP52425); Cardiolipin Biosynthesis CL(i-12:0/i-16:0/a-17:0/i-24:0) (SMP52426); Cardiolipin Biosynthesis CL(i-12:0/i-16:0/a-21:0/18:2(9Z,11Z)) (SMP52427); Cardiolipin Biosynthesis CL(i-12:0/i-16:0/a-21:0/a-13:0) (SMP52428); Cardiolipin Biosynthesis CL(i-12:0/i-16:0/a-21:0/a-15:0) (SMP52429); Cardiolipin Biosynthesis CL(i-12:0/i-16:0/a-21:0/a-17:0) (SMP52430); Cardiolipin Biosynthesis CL(i-12:0/i-16:0/a-21:0/a-21:0) (SMP52431); Cardiolipin Biosynthesis CL(i-12:0/i-16:0/a-21:0/a-25:0) (SMP52432); Cardiolipin Biosynthesis CL(i-12:0/i-16:0/a-21:0/i-12:0) (SMP52433); Cardiolipin Biosynthesis CL(i-12:0/i-16:0/a-21:0/i-13:0) (SMP52434); Cardiolipin Biosynthesis CL(i-12:0/i-16:0/a-21:0/i-14:0) (SMP52435); Cardiolipin Biosynthesis CL(i-12:0/i-16:0/a-21:0/i-15:0) (SMP52436); Cardiolipin Biosynthesis CL(i-12:0/i-16:0/a-21:0/i-16:0) (SMP52437); Cardiolipin Biosynthesis CL(i-12:0/i-16:0/a-21:0/i-17:0) (SMP52438); Cardiolipin Biosynthesis CL(i-12:0/i-16:0/a-21:0/i-18:0) (SMP52439); Cardiolipin Biosynthesis CL(i-12:0/i-16:0/a-21:0/i-19:0) (SMP52440); Cardiolipin Biosynthesis CL(i-12:0/i-16:0/a-21:0/i-20:0) (SMP52441); Cardiolipin Biosynthesis CL(i-12:0/i-16:0/a-21:0/i-21:0) (SMP52442); Cardiolipin Biosynthesis CL(i-12:0/i-16:0/a-21:0/i-22:0) (SMP52443); Cardiolipin Biosynthesis CL(i-12:0/i-16:0/a-21:0/i-24:0) (SMP52444); Cardiolipin Biosynthesis CL(i-12:0/i-16:0/a-25:0/18:2(9Z,11Z)) (SMP52445); Cardiolipin Biosynthesis CL(i-12:0/i-16:0/a-25:0/a-13:0) (SMP52446); Cardiolipin Biosynthesis CL(i-12:0/i-16:0/a-25:0/a-15:0) (SMP52447); Cardiolipin Biosynthesis CL(i-12:0/i-16:0/a-25:0/a-17:0) (SMP52448); Cardiolipin Biosynthesis CL(i-12:0/i-16:0/a-25:0/a-21:0) (SMP52449); Cardiolipin Biosynthesis CL(i-12:0/i-16:0/a-25:0/a-25:0) (SMP52450); Cardiolipin Biosynthesis CL(i-12:0/i-16:0/a-25:0/i-12:0) (SMP52451); Cardiolipin Biosynthesis CL(i-12:0/i-16:0/a-25:0/i-14:0) (SMP52452); Cardiolipin Biosynthesis CL(i-12:0/i-16:0/a-25:0/i-15:0) (SMP52453); Cardiolipin Biosynthesis CL(i-12:0/i-16:0/a-25:0/i-16:0) (SMP52454); Cardiolipin Biosynthesis CL(i-12:0/i-16:0/a-25:0/i-17:0) (SMP52455); Cardiolipin Biosynthesis CL(i-12:0/i-16:0/a-25:0/i-18:0) (SMP52456); Cardiolipin Biosynthesis CL(i-12:0/i-16:0/a-25:0/i-19:0) (SMP52457); Cardiolipin Biosynthesis CL(i-12:0/i-16:0/a-25:0/i-20:0) (SMP52458); Cardiolipin Biosynthesis CL(i-12:0/i-16:0/a-25:0/i-21:0) (SMP52459); Cardiolipin Biosynthesis CL(i-12:0/i-16:0/a-25:0/i-22:0) (SMP52460); Cardiolipin Biosynthesis CL(i-12:0/i-16:0/a-25:0/i-24:0) (SMP52461); Cardiolipin Biosynthesis CL(i-12:0/i-16:0/i-12:0/18:2(9Z,11Z)) (SMP52462); Cardiolipin Biosynthesis CL(i-12:0/i-16:0/i-12:0/a-13:0) (SMP52463); Cardiolipin Biosynthesis CL(i-12:0/i-16:0/i-12:0/a-15:0) (SMP52464); Cardiolipin Biosynthesis CL(i-12:0/i-16:0/i-12:0/a-17:0) (SMP52465); Cardiolipin Biosynthesis CL(i-12:0/i-16:0/i-12:0/a-21:0) (SMP52466); Cardiolipin Biosynthesis CL(i-12:0/i-16:0/i-12:0/a-25:0) (SMP52467); Cardiolipin Biosynthesis CL(i-12:0/i-16:0/i-12:0/i-12:0) (SMP52468); Cardiolipin Biosynthesis CL(i-12:0/i-16:0/i-12:0/i-13:0) (SMP52469); Cardiolipin Biosynthesis CL(i-12:0/i-16:0/i-12:0/i-14:0) (SMP52470); Cardiolipin Biosynthesis CL(i-12:0/i-16:0/i-12:0/i-15:0) (SMP52471); Cardiolipin Biosynthesis CL(i-12:0/i-16:0/i-12:0/i-16:0) (SMP52472); Cardiolipin Biosynthesis CL(i-12:0/i-16:0/i-12:0/i-17:0) (SMP52473); Cardiolipin Biosynthesis CL(i-12:0/i-16:0/i-12:0/i-18:0) (SMP52474); Cardiolipin Biosynthesis CL(i-12:0/i-16:0/i-12:0/i-19:0) (SMP52475); Cardiolipin Biosynthesis CL(i-12:0/i-16:0/i-12:0/i-20:0) (SMP52476); Cardiolipin Biosynthesis CL(i-12:0/i-16:0/i-12:0/i-21:0) (SMP52477); Cardiolipin Biosynthesis CL(i-12:0/i-16:0/i-12:0/i-22:0) (SMP52478); Cardiolipin Biosynthesis CL(i-12:0/i-16:0/i-12:0/i-24:0) (SMP52479); Cardiolipin Biosynthesis CL(i-12:0/i-16:0/i-13:0/18:2(9Z,11Z)) (SMP52480); Cardiolipin Biosynthesis CL(i-12:0/i-16:0/i-13:0/a-13:0) (SMP52481); Cardiolipin Biosynthesis CL(i-12:0/i-16:0/i-13:0/a-15:0) (SMP52482); Cardiolipin Biosynthesis CL(i-12:0/i-16:0/i-13:0/a-17:0) (SMP52483); Cardiolipin Biosynthesis CL(i-12:0/i-16:0/i-13:0/a-21:0) (SMP52484); Cardiolipin Biosynthesis CL(i-12:0/i-16:0/i-13:0/a-25:0) (SMP52485); Cardiolipin Biosynthesis CL(i-12:0/i-16:0/i-13:0/i-12:0) (SMP52486); Cardiolipin Biosynthesis CL(i-12:0/i-16:0/i-13:0/i-13:0) (SMP52487); Cardiolipin Biosynthesis CL(i-12:0/i-16:0/i-13:0/i-14:0) (SMP52488); Cardiolipin Biosynthesis CL(i-12:0/i-16:0/i-13:0/i-15:0) (SMP52489); Cardiolipin Biosynthesis CL(i-12:0/i-16:0/i-13:0/i-16:0) (SMP52490); Cardiolipin Biosynthesis CL(i-12:0/i-16:0/i-13:0/i-17:0) (SMP52491); Cardiolipin Biosynthesis CL(i-12:0/i-16:0/i-13:0/i-18:0) (SMP52492); Cardiolipin Biosynthesis CL(i-12:0/i-16:0/i-13:0/i-19:0) (SMP52493); Cardiolipin Biosynthesis CL(i-12:0/i-16:0/i-13:0/i-20:0) (SMP52494); Cardiolipin Biosynthesis CL(i-12:0/i-16:0/i-13:0/i-21:0) (SMP52495); Cardiolipin Biosynthesis CL(i-12:0/i-16:0/i-13:0/i-22:0) (SMP52496); Cardiolipin Biosynthesis CL(i-12:0/i-16:0/i-13:0/i-24:0) (SMP52497); Cardiolipin Biosynthesis CL(i-12:0/i-16:0/i-14:0/18:2(9Z,11Z)) (SMP52498); Cardiolipin Biosynthesis CL(i-12:0/i-16:0/i-14:0/a-13:0) (SMP52499); Cardiolipin Biosynthesis CL(i-12:0/i-16:0/i-14:0/a-15:0) (SMP52500); Cardiolipin Biosynthesis CL(i-12:0/i-16:0/i-14:0/a-17:0) (SMP52501); Cardiolipin Biosynthesis CL(i-12:0/i-16:0/i-14:0/a-21:0) (SMP52502); Cardiolipin Biosynthesis CL(i-12:0/i-16:0/i-14:0/a-25:0) (SMP52503); Cardiolipin Biosynthesis CL(i-12:0/i-16:0/i-14:0/i-12:0) (SMP52504); Cardiolipin Biosynthesis CL(i-12:0/i-16:0/i-14:0/i-13:0) (SMP52505); Cardiolipin Biosynthesis CL(i-12:0/i-16:0/i-14:0/i-14:0) (SMP52506); Cardiolipin Biosynthesis CL(i-12:0/i-16:0/i-14:0/i-15:0) (SMP52507); Cardiolipin Biosynthesis CL(i-12:0/i-16:0/i-14:0/i-16:0) (SMP52508); Cardiolipin Biosynthesis CL(i-12:0/i-16:0/i-14:0/i-17:0) (SMP52509); Cardiolipin Biosynthesis CL(i-12:0/i-16:0/i-14:0/i-18:0) (SMP52510); Cardiolipin Biosynthesis CL(i-12:0/i-16:0/i-14:0/i-19:0) (SMP52511); Cardiolipin Biosynthesis CL(i-12:0/i-16:0/i-14:0/i-20:0) (SMP52512); Cardiolipin Biosynthesis CL(i-12:0/i-16:0/i-14:0/i-21:0) (SMP52513); Cardiolipin Biosynthesis CL(i-12:0/i-16:0/i-14:0/i-22:0) (SMP52514); Cardiolipin Biosynthesis CL(i-12:0/i-16:0/i-14:0/i-24:0) (SMP52515); Cardiolipin Biosynthesis CL(i-12:0/i-16:0/i-15:0/18:2(9Z,11Z)) (SMP52516); Cardiolipin Biosynthesis CL(i-12:0/i-16:0/i-15:0/a-13:0) (SMP52517); Cardiolipin Biosynthesis CL(i-12:0/i-16:0/i-15:0/a-15:0) (SMP52518); Cardiolipin Biosynthesis CL(i-12:0/i-16:0/i-15:0/a-17:0) (SMP52519); Cardiolipin Biosynthesis CL(i-12:0/i-16:0/i-15:0/a-21:0) (SMP52520); Cardiolipin Biosynthesis CL(i-12:0/i-16:0/i-15:0/a-25:0) (SMP52521); Cardiolipin Biosynthesis CL(i-12:0/i-16:0/i-15:0/i-12:0) (SMP52522); Cardiolipin Biosynthesis CL(i-12:0/i-16:0/i-15:0/i-13:0) (SMP52523); Cardiolipin Biosynthesis CL(i-12:0/i-16:0/i-15:0/i-14:0) (SMP52524); Cardiolipin Biosynthesis CL(i-12:0/i-16:0/i-15:0/i-15:0) (SMP52525); Cardiolipin Biosynthesis CL(i-12:0/i-16:0/i-15:0/i-16:0) (SMP52526); Cardiolipin Biosynthesis CL(i-12:0/i-16:0/i-15:0/i-17:0) (SMP52527); Cardiolipin Biosynthesis CL(i-12:0/i-16:0/i-15:0/i-18:0) (SMP52528); Cardiolipin Biosynthesis CL(i-12:0/i-16:0/i-15:0/i-19:0) (SMP52529); Cardiolipin Biosynthesis CL(i-12:0/i-16:0/i-15:0/i-20:0) (SMP52530); Cardiolipin Biosynthesis CL(i-12:0/i-16:0/i-15:0/i-21:0) (SMP52531); Cardiolipin Biosynthesis CL(i-12:0/i-16:0/i-15:0/i-22:0) (SMP52532); Cardiolipin Biosynthesis CL(i-12:0/i-16:0/i-15:0/i-24:0) (SMP52533); Cardiolipin Biosynthesis CL(i-12:0/i-16:0/i-16:0/18:2(9Z,11Z)) (SMP52534); Cardiolipin Biosynthesis CL(i-12:0/i-16:0/i-16:0/a-13:0) (SMP52535); Cardiolipin Biosynthesis CL(i-12:0/i-16:0/i-16:0/a-15:0) (SMP52536); Cardiolipin Biosynthesis CL(i-12:0/i-16:0/i-16:0/a-17:0) (SMP52537); Cardiolipin Biosynthesis CL(i-12:0/i-16:0/i-16:0/a-21:0) (SMP52538); Cardiolipin Biosynthesis CL(i-12:0/i-16:0/i-16:0/a-25:0) (SMP52539); Cardiolipin Biosynthesis CL(i-12:0/i-16:0/i-16:0/i-12:0) (SMP52540); Cardiolipin Biosynthesis CL(i-12:0/i-16:0/i-16:0/i-13:0) (SMP52541); Cardiolipin Biosynthesis CL(i-12:0/i-16:0/i-16:0/i-14:0) (SMP52542); Cardiolipin Biosynthesis CL(i-12:0/i-16:0/i-16:0/i-15:0) (SMP52543); Cardiolipin Biosynthesis CL(i-12:0/i-16:0/i-16:0/i-16:0) (SMP52544); Cardiolipin Biosynthesis CL(i-12:0/i-16:0/i-16:0/i-17:0) (SMP52545); Cardiolipin Biosynthesis CL(i-12:0/i-16:0/i-16:0/i-18:0) (SMP52546); Cardiolipin Biosynthesis CL(i-12:0/i-16:0/i-16:0/i-19:0) (SMP52547); Cardiolipin Biosynthesis CL(i-12:0/i-16:0/i-16:0/i-20:0) (SMP52548); Cardiolipin Biosynthesis CL(i-12:0/i-16:0/i-16:0/i-21:0) (SMP52549); Cardiolipin Biosynthesis CL(i-12:0/i-16:0/i-16:0/i-22:0) (SMP52550); Cardiolipin Biosynthesis CL(i-12:0/i-16:0/i-16:0/i-24:0) (SMP52551); Cardiolipin Biosynthesis CL(i-12:0/i-16:0/i-17:0/18:2(9Z,11Z)) (SMP52552); Cardiolipin Biosynthesis CL(i-12:0/i-16:0/i-17:0/a-13:0) (SMP52553); Cardiolipin Biosynthesis CL(i-12:0/i-16:0/i-17:0/a-15:0) (SMP52554); Cardiolipin Biosynthesis CL(i-12:0/i-16:0/i-17:0/a-17:0) (SMP52555); Cardiolipin Biosynthesis CL(i-12:0/i-16:0/i-17:0/a-21:0) (SMP52556); Cardiolipin Biosynthesis CL(i-12:0/i-16:0/i-17:0/a-25:0) (SMP52557); Cardiolipin Biosynthesis CL(i-12:0/i-16:0/i-17:0/i-12:0) (SMP52558); Cardiolipin Biosynthesis CL(i-12:0/i-16:0/i-17:0/i-13:0) (SMP52559); Cardiolipin Biosynthesis CL(i-12:0/i-16:0/i-17:0/i-14:0) (SMP52560); Cardiolipin Biosynthesis CL(i-12:0/i-16:0/i-17:0/i-16:0) (SMP52561); Cardiolipin Biosynthesis CL(i-12:0/i-16:0/i-17:0/i-17:0) (SMP52562); Cardiolipin Biosynthesis CL(i-12:0/i-16:0/i-17:0/i-18:0) (SMP52563); Cardiolipin Biosynthesis CL(i-12:0/i-16:0/i-17:0/i-19:0) (SMP52564); Cardiolipin Biosynthesis CL(i-12:0/i-16:0/i-17:0/i-20:0) (SMP52565); Cardiolipin Biosynthesis CL(i-12:0/i-16:0/i-17:0/i-21:0) (SMP52566); Cardiolipin Biosynthesis CL(i-12:0/i-16:0/i-17:0/i-22:0) (SMP52567); Cardiolipin Biosynthesis CL(i-12:0/i-16:0/i-17:0/i-24:0) (SMP52568); Cardiolipin Biosynthesis CL(i-12:0/i-16:0/i-18:0/18:2(9Z,11Z)) (SMP52569); Cardiolipin Biosynthesis CL(i-12:0/i-16:0/i-18:0/a-13:0) (SMP52570); Cardiolipin Biosynthesis CL(i-12:0/i-16:0/i-18:0/a-15:0) (SMP52571); Cardiolipin Biosynthesis CL(i-12:0/i-16:0/i-18:0/a-17:0) (SMP52572); Cardiolipin Biosynthesis CL(i-12:0/i-16:0/i-18:0/a-21:0) (SMP52573); Cardiolipin Biosynthesis CL(i-12:0/i-16:0/i-18:0/a-25:0) (SMP52574); Cardiolipin Biosynthesis CL(i-12:0/i-16:0/i-18:0/i-12:0) (SMP52575); Cardiolipin Biosynthesis CL(i-12:0/i-16:0/i-18:0/i-13:0) (SMP52576); Cardiolipin Biosynthesis CL(i-12:0/i-16:0/i-18:0/i-14:0) (SMP52577); Cardiolipin Biosynthesis CL(i-12:0/i-16:0/i-18:0/i-15:0) (SMP52578); Cardiolipin Biosynthesis CL(i-12:0/i-16:0/i-18:0/i-16:0) (SMP52579); Cardiolipin Biosynthesis CL(i-12:0/i-16:0/i-18:0/i-17:0) (SMP52580); Cardiolipin Biosynthesis CL(i-12:0/i-16:0/i-18:0/i-18:0) (SMP52581); Cardiolipin Biosynthesis CL(i-12:0/i-16:0/i-18:0/i-19:0) (SMP52582); Cardiolipin Biosynthesis CL(i-12:0/i-16:0/i-18:0/i-20:0) (SMP52583); Cardiolipin Biosynthesis CL(i-12:0/i-16:0/i-18:0/i-21:0) (SMP52584); Cardiolipin Biosynthesis CL(i-12:0/i-16:0/i-18:0/i-22:0) (SMP52585); Cardiolipin Biosynthesis CL(i-12:0/i-16:0/i-18:0/i-24:0) (SMP52586); Cardiolipin Biosynthesis CL(i-12:0/i-16:0/i-19:0/18:2(9Z,11Z)) (SMP52587); Cardiolipin Biosynthesis CL(i-12:0/i-16:0/i-19:0/a-13:0) (SMP52588); Cardiolipin Biosynthesis CL(i-12:0/i-16:0/i-19:0/a-15:0) (SMP52589); Cardiolipin Biosynthesis CL(i-12:0/i-16:0/i-19:0/a-17:0) (SMP52590); Cardiolipin Biosynthesis CL(i-12:0/i-16:0/i-19:0/a-21:0) (SMP52591); Cardiolipin Biosynthesis CL(i-12:0/i-16:0/i-19:0/a-25:0) (SMP52592); Cardiolipin Biosynthesis CL(i-12:0/i-16:0/i-19:0/i-12:0) (SMP52593); Cardiolipin Biosynthesis CL(i-12:0/i-16:0/i-19:0/i-13:0) (SMP52594); Cardiolipin Biosynthesis CL(i-12:0/i-16:0/i-19:0/i-14:0) (SMP52595); Cardiolipin Biosynthesis CL(i-12:0/i-16:0/i-19:0/i-15:0) (SMP52596); Cardiolipin Biosynthesis CL(i-12:0/i-16:0/i-19:0/i-16:0) (SMP52597); Cardiolipin Biosynthesis CL(i-12:0/i-16:0/i-19:0/i-17:0) (SMP52598); Cardiolipin Biosynthesis CL(i-12:0/i-16:0/i-19:0/i-18:0) (SMP52599); Cardiolipin Biosynthesis CL(i-12:0/i-16:0/i-19:0/i-19:0) (SMP52600); Cardiolipin Biosynthesis CL(i-12:0/i-16:0/i-19:0/i-20:0) (SMP52601); Cardiolipin Biosynthesis CL(i-12:0/i-16:0/i-19:0/i-21:0) (SMP52602); Cardiolipin Biosynthesis CL(i-12:0/i-16:0/i-19:0/i-22:0) (SMP52603); Cardiolipin Biosynthesis CL(i-12:0/i-16:0/i-19:0/i-24:0) (SMP52604); Cardiolipin Biosynthesis CL(i-12:0/i-16:0/i-20:0/18:2(9Z,11Z)) (SMP52605); Cardiolipin Biosynthesis CL(i-12:0/i-16:0/i-20:0/a-13:0) (SMP52606)

Protein: Glycerol-3-phosphate acyltransferase 1, mitochondrial (gene GPAM, UniProt Q9HCL2, HMDBP00838, locus 10q25.2); also called GPAT-1 (part 44 of 163)